One subsystem of Path2Models BMID000000142534, a genome-scale metabolic model of Enterobacter cloacae subsp. dissolvens SDM: 19 reactions and 17 genes.
The model assigns no subsystems; reactions are grouped by the KEGG pathway of their KEGG reaction, so a group may be only a fragment of its pathway. Arrows are two-way because the pipeline did not curate directions.

reaction | equation | compartment | EC | gene rule | PMID
succinyl-CoA:acetoacetate CoA-transferase | acetoacetate + succinyl-CoA(5-) ⇌ acetoacetyl-CoA(4-) + succinate(2-) | intracellular | 2.8.3.5 | A3UG_09240 or A3UG_09245 | -
Acetyl-CoA:acetyl-CoA C-acetyltransferase | CoA + acetoacetyl-CoA(4-) ⇌ 2 acetyl-CoA(4-) | intracellular | 2.3.1.16, 2.3.1.9 | A3UG_09235 or A3UG_18455 | -
acetyl-CoA:propanoyl-CoA 2-C-acetyltransferase | CoA + 2-methylacetoacetyl-CoA(4-) ⇌ acetyl-CoA(4-) + propionyl-CoA(4-) | intracellular | 2.3.1.16, 2.3.1.9 | A3UG_16300 | -
(S)-Methylmalonate semialdehyde:NAD+ oxidoreductase (CoA-propanoylating) | CoA + NAD(+) + (S)-methylmalonate semialdehyde ⇌ NADH(2-) + CO(2) + propionyl-CoA(4-) | intracellular | 1.2.1.27 | A3UG_16795 | -
R07603 | 2 H(+) + (S)-3-methyl-2-oxovalerate + Thiamine diphosphate ⇌ CO(2) + 2-Methyl-1-hydroxybutyl-TPP | intracellular | 1.2.4.4 | A3UG_03805 | -
R07604 | H(+) + [Dihydrolipoyllysine-residue (2-methylpropanoyl)transferase] S-(2-methylbutanoyl)dihydrolipoyllysine + Thiamine diphosphate ⇌ 2-Methyl-1-hydroxybutyl-TPP + Enzyme N6-(lipoyl)lysine | intracellular | 1.2.4.4 | A3UG_03805 | -
enzyme N6-(dihydrolipoyl)lysine:NAD+ oxidoreductase | H(+) + NADH(2-) + Enzyme N6-(lipoyl)lysine ⇌ dihydrolipoylprotein + NAD(+) | intracellular | 1.8.1.4 | A3UG_03805 or A3UG_06515 or A3UG_06520 or A3UG_03795 or A3UG_03800 | -
(S)-2-methylbutanoyl-CoA:enzyme N6-(dihydrolipoyl)lysine S-(2-methylbutanoyl)transferase | dihydrolipoylprotein + 2-methylbutanoyl-CoA ⇌ CoA + [Dihydrolipoyllysine-residue (2-methylpropanoyl)transferase] S-(2-methylbutanoyl)dihydrolipoyllysine | intracellular | 2.3.1.168 | A3UG_03805 | -
3-Hydroxy-2-methylpropanoate:NAD+ oxidoreductase | 3-hydroxy-2-isobutyrate + NAD(+) ⇌ H(+) + NADH(2-) + (S)-methylmalonate semialdehyde | intracellular | 1.1.1.31, 1.1.1.35 | A3UG_16295 or A3UG_21950 | -
(2S,3S)-3-hydroxy-2-methylbutanoyl-CoA:NAD+ oxidoreductase | H(+) + NADH(2-) + 2-methylacetoacetyl-CoA(4-) ⇌ (2S,3S)-3-hydroxy-2-methylbutanoyl-CoA(4-) + NAD(+) | intracellular | 1.1.1.178, 1.1.1.35 | A3UG_16295 or A3UG_21950 | -
(2S,3S)-3-Hydroxy-2-methylbutanoyl-CoA hydro-liase | H2O + 2-methylbut-2-enoyl-CoA ⇌ (2S,3S)-3-hydroxy-2-methylbutanoyl-CoA(4-) | intracellular | 4.2.1.17 | A3UG_10365 or A3UG_16295 or A3UG_21950 | -
L-leucine:NAD+ oxidoreductase (deaminating) | H(+) + NADH(2-) + NH4(+) + 4-methyl-2-oxopentanoate ⇌ L-leucine zwitterion + H2O + NAD(+) | intracellular | 1.4.1.9 | A3UG_22280 | -
L-Leucine:2-oxoglutarate aminotransferase | 4-methyl-2-oxopentanoate + L-glutamate ⇌ L-leucine zwitterion + 2-oxoglutarate | intracellular | 2.6.1.42, 2.6.1.6, 2.6.1.67 | A3UG_22280 | -
L-Valine:2-oxoglutarate aminotransferase | 3-methyl-2-oxobutanoate + L-glutamate ⇌ L-valine zwitterion + 2-oxoglutarate | intracellular | 2.6.1.42, 2.6.1.6 | A3UG_22280 or A3UG_01000 or A3UG_16055 | -
L-Isoleucine:2-oxoglutarate aminotransferase | 2-oxoglutarate + L-isoleucine zwitterion ⇌ (S)-3-methyl-2-oxovalerate + L-glutamate | intracellular | 2.6.1.42, 2.6.1.67 | A3UG_22280 | -
L-Isoleucine:oxygen oxidoreductase (deaminating) | H2O + L-isoleucine zwitterion + dioxygen ⇌ NH4(+) + hydrogen peroxide + (S)-3-methyl-2-oxovalerate | intracellular | 1.4.3.2 | A3UG_22280 | -
L-Valine:NAD+ oxidoreductase(deaminating) | H(+) + NADH(2-) + NH4(+) + 3-methyl-2-oxobutanoate ⇌ L-valine zwitterion + H2O + NAD(+) | intracellular | 1.4.1.23, 1.4.1.9 | A3UG_01000 or A3UG_16055 or A3UG_22280 | -
3-Hydroxyisopentyl-CoA hydro-lyase | H2O + 3-methylbut-2-enoyl-CoA ⇌ 3-hydroxyisovaleryl-CoA | intracellular | 4.2.1.17 | A3UG_10365 or A3UG_16295 or A3UG_21950 | -
(S)-3-Hydroxyisobutyryl-CoA hydro-lyase | H2O + methacrylyl-CoA ⇌ (S)-3-hydroxyisobutyryl-CoA | intracellular | 4.2.1.17 | A3UG_10365 or A3UG_16295 or A3UG_21950 | -

Subsystem: Valine, leucine and isoleucine degradation